Nitrogen metabolism - Shewanella baltica OS155
KEGG pathway sbl00910
Organism: Shewanella baltica OS155 (Prokaryotes > Bacteria > other Gammaproteobacteria > Shewanella)
Derived from the reference map by orthology, which does not show that the pathway is active here.
Class: Metabolism > Energy metabolism

Dissimilatory nitrate reduction, nitrate => ammonia (module M00530, partly present):
1) Nitrate => Nitrite. Nitrite + Acceptor + H2O <=> Nitrate + Reduced acceptor (R00798, EC 1.7.99.-). Catalysed by nitrate reductase (cytochrome): Sbal_1910, Sbal_3511; nitrate reductase (cytochrome), electron transfer subunit: Sbal_1911, Sbal_3512. Alternatively: 2 Ferrocytochrome + Nitrate <=> 2 Ferricytochrome + Nitrite + H2O (R03071, EC 1.9.6.1). Catalysed by nitrate reductase (cytochrome): Sbal_1910, Sbal_3511.
2) Nitrite => Ammonia. Ammonia + 2 H2O + 6 Ferricytochrome c <=> Nitrite + 6 Ferrocytochrome c + 6 H+ (R05712, EC 1.7.2.2). Catalysed by nitrite reductase (cytochrome c-552): Sbal_0794.

Further reactions:
Ammonia => L-Glutamine. ATP + L-Glutamate + Ammonia <=> ADP + Orthophosphate + L-Glutamine (R00253, EC 6.3.1.2). Catalysed by glutamine synthetase: Sbal_0306, Sbal_1107, Sbal_2233, Sbal_4519.
L-Glutamate <=> Ammonia. L-Glutamate + NAD+ + H2O <=> 2-Oxoglutarate + Ammonia + NADH + H+ (R00243, EC 1.4.1.2). Catalysed by glutamate dehydrogenase: Sbal_2440.
L-Glutamate <=> Ammonia. L-Glutamate + NADP+ + H2O <=> 2-Oxoglutarate + Ammonia + NADPH + H+ (R00248, EC 1.4.1.13). Catalysed by glutamate synthase (NADPH) large chain: Sbal_1178; glutamate synthase (NADPH) small chain: Sbal_1177.
L-Glutamine => L-Glutamate. 2 L-Glutamate + NADP+ <=> L-Glutamine + 2-Oxoglutarate + NADPH + H+ (R00114, EC 1.4.1.13). Catalysed by glutamate synthase (NADPH) large chain: Sbal_1178; glutamate synthase (NADPH) small chain: Sbal_1177.
CO2 => HCO3-. HCO3- + H+ <=> CO2 + H2O (R10092, EC 4.2.1.1). Catalysed by carbonic anhydrase: Sbal_2372.
Hydroxylamine => Ammonia. Ammonia + NAD+ + H2O <=> Hydroxylamine + NADH + H+ (R00143, EC 1.7.99.1). Catalysed by hydroxylamine reductase: Sbal_1216.
2-Nitropropane => Nitrite. Ethylnitronate + Oxygen + Reduced FMN <=> Acetaldehyde + Nitrite + FMN + H2O (R00025, EC 1.13.12.16). Catalysed by nitronate monooxygenase: Sbal_0445.
